One subsystem of filtered-Reactions.tbl (DriesClose/Validation-PaRMMoSaHN), a genome-scale metabolic model of an organism or community that the file does not name: 5 reactions and 2 genes.

reaction | equation | compartment | EC | gene rule | PMID
6-Phospho-D-gluconate hydro-lyase(2-dehydro-3-deoxy-6-phospho-D-gluconate-forming) | 6-Phospho-D-gluconate -> H2O + 2-Keto-3-deoxy-6-phosphogluconate | cytosol | 4.2.1.12 | KDHFCO_06695 | -
2-dehydro-3-deoxy-D-gluconate-6-phosphate D-glyceraldehyde-3-phosphate-lyase | 2-Keto-3-deoxy-6-phosphogluconate <-> Pyruvate + Glyceraldehyde3-phosphate | cytosol | 4.1.2.55, 4.1.2.14 | - | -
2-dehydro-3-deoxy-D-galactonate-6-phosphate D-glyceraldehyde-3-phosphate-lyase (pyruvate-forming) | 2-Dehydro-3-deoxy-D-galactonate 6-phosphate <-> Pyruvate + Glyceraldehyde3-phosphate | cytosol | 4.1.2.55, 4.1.2.14 | - | -
D-4-Hydroxy-2-oxoglutarate glyoxylate-lyase | (2R)-2-hydroxy-4-oxopentanedioate <-> Pyruvate + Glyoxalate | cytosol | 4.1.2.55, 4.1.2.14 | KDHFCO_03370 | -
6-Phospho-D-gluconate hydro-lyase(2-dehydro-3-deoxy-6-phospho-D-gluconate-forming) | 6-Phospho-D-gluconate -> H2O + 2-Dehydro-3-deoxy-D-galactonate 6-phosphate | cytosol | 4.2.1.12 | KDHFCO_06695 | -

Subsystem: Entner-Doudoroff shunt